Butanoate metabolism in Thermus scotoductus K1 1
Subsystem of AGORA2 Thermus scotoductus K1 1, a genome-scale metabolic model of Thermus scotoductus K1 1, version 2.01. It holds 6 reactions and 9 genes.

reaction | equation | compartment | EC | gene rule | PMID
acyl-CoA dehydrogenase (butanoyl-CoA) | crotonoyl-CoA(4-) + H+ + NADH <-> Butanoyl-CoA + NAD+ | cytosol | 1.3.8.1 | AN926_RS04360 or AN926_RS02420 or AN926_RS00810 | -
acetoin dehydrogenase complex | (R)-Acetoin + CoA + NAD+ <-> Acetaldehyde + Acetyl-CoA + H+ + NADH | cytosol | 2.3.1.190 | unknown gene and AN926_RS02780 and unknown gene and AN926_RS02785 | -
acetyl-CoA: 4-hydroxybutanoate CoA transferase | 4-Hydroxybutanoate + Acetyl-CoA <-> 4-Hydroxybutyryl-CoA + Acetate | cytosol | 2.8.3.- | AN926_RS01615 | -
(R)-3-Hydroxybutanoate:NAD+ oxidoreductase | (R)-3-hydroxybutyrate + NAD+ <-> Acetoacetate + H+ + NADH | cytosol | 1.1.1.30 | AN926_RS10740 | -
Hydroxymethylglutaryl-CoA lyase | Hydroxymethylglutaryl-CoA -> Acetoacetate + Acetyl-CoA | cytosol | 4.1.3.4 | AN926_RS05835 | -
acetoacetyl-CoA reductase reversible | Acetoacetyl-CoA + H+ + NADPH -> (S)-3-hydroxybutanoyl-CoA(4-) + NADP+ | cytosol | - | AN926_RS06925 | -